Folate biosynthesis in an organism or community that the file does not name
Subsystem of 1234 (emmaatlls/git_repository_emma), a genome-scale metabolic model of an organism or community that the file does not name. It holds 5 reactions and 3 genes.
The model file names no subsystems; reactions are grouped by the subsystem or pathway that their identifiers have in BiGG, VMH, KEGG or MetaCyc, so a group may be only a fragment of its pathway.

1. Dihydrofolate:NAD+ oxidoreductase (DHFOR), EC 1.5.1.3
   Folate + H+ + NADH -> 7,8-Dihydrofolate + NAD+  (cytosol)
   Genes: ECPGAH_03713
   KEGG R02235; MetaNetX MNXR97399

2. Dihydroneopterin aldolase (DHNPA_1)
   Dihydroneopterin -> 2 Amino 4 hydroxy 6 hydroxymethyl 7 8 dihydropteridine + Glycolaldehyde  (cytosol)
   Genes: ECPGAH_04078
   MetaNetX MNXR138235

3. Dihydropteroate synthase (DHPS)
   2 Amino 4 hydroxy 6 hydroxymethyl 7 8 dihydropteridine + 4-Aminobenzoate -> Dihydropteroate + H2O  (cytosol)
   Genes: ECPGAH_04080
   MetaNetX MNXR142732

4. 5,6,7,8-Tetrahydrofolate:NAD+ oxidoreductase (THFOR1), EC 1.5.1.3
   Folate + 2 H+ + 2 NADH -> 2 NAD+ + 5,6,7,8-Tetrahydrofolate  (cytosol)
   Genes: ECPGAH_03713
   KEGG R00937; MetaNetX MNXR104809

5. 5,6,7,8-Tetrahydrofolate:NADP+ oxidoreductase (THFOR2), EC 1.5.1.3
   Folate + 2 H+ + 2 NADPH -> 2 NADP+ + 5,6,7,8-Tetrahydrofolate  (cytosol)
   Genes: ECPGAH_03713
   KEGG R00940; MetaNetX MNXR104810

Genes: ECPGAH_03713, ECPGAH_04078, ECPGAH_04080